# Pyruvate metabolism - Corynebacterium urealyticum DSM 7109
KEGG pathway cur00620
Organism: Corynebacterium urealyticum DSM 7109 (Prokaryotes > Bacteria > Actinomycetota > Corynebacterium)
Projected from a reference pathway through KEGG orthologs, so not all of it need apply to this organism.
Class: Metabolism > Carbohydrate metabolism

[Pyruvate oxidation, pyruvate => acetyl-CoA (module M00307, complete in this genome)]
Step 1: Pyruvate + Thiamin diphosphate => 2-(alpha-Hydroxyethyl)thiamine diphosphate. Pyruvate + Thiamin diphosphate <=> 2-(alpha-Hydroxyethyl)thiamine diphosphate + CO2 (R00014, EC 1.2.4.1). Catalysed by pyruvate dehydrogenase E1 component: cu1304.
Step 2: 2-(alpha-Hydroxyethyl)thiamine diphosphate + Enzyme N6-(lipoyl)lysine <=> [Dihydrolipoyllysine-residue acetyltransferase] S-acetyldihydrolipoyllysine + Thiamin diphosphate (R03270, EC 1.2.4.1). Catalysed by pyruvate dehydrogenase E1 component: cu1304.
Step 3: [Dihydrolipoyllysine-residue acetyltransferase] S-acetyldihydrolipoyllysine <=> Acetyl-CoA + Enzyme N6-(dihydrolipoyl)lysine. Acetyl-CoA + Enzyme N6-(dihydrolipoyl)lysine <=> CoA + [Dihydrolipoyllysine-residue acetyltransferase] S-acetyldihydrolipoyllysine (R02569, EC 2.3.1.12). Catalysed by pyruvate dehydrogenase E2 component (dihydrolipoyllysine-residue acetyltransferase): cu1247.
- Alternative to steps 1-3: Pyruvate => Acetyl-CoA. Pyruvate + CoA + NAD+ <=> Acetyl-CoA + CO2 + NADH + H+ (R00209, EC 1.2.1.104). Catalysed by pyruvate dehydrogenase E1 component: cu1304; dihydrolipoyl dehydrogenase: cu1841; pyruvate dehydrogenase E2 component (dihydrolipoyllysine-residue acetyltransferase): cu1247.
Step 4: Enzyme N6-(dihydrolipoyl)lysine <=> Enzyme N6-(lipoyl)lysine. Enzyme N6-(dihydrolipoyl)lysine + NAD+ <=> Enzyme N6-(lipoyl)lysine + NADH + H+ (R07618, EC 1.8.1.4). Catalysed by dihydrolipoyl dehydrogenase: cu1841.

[Phosphate acetyltransferase-acetate kinase pathway, acetyl-CoA => acetate (module M00579, complete in this genome)]
Step 1: Acetyl-CoA <=> Acetyl phosphate. Acetyl-CoA + Orthophosphate <=> CoA + Acetyl phosphate (R00230, EC 2.3.1.8). Catalysed by phosphate acetyltransferase: cu1739.
Step 2: Acetyl phosphate <=> Acetate. ATP + Acetate <=> ADP + Acetyl phosphate (R00315, EC 2.7.2.1). Catalysed by acetate kinase: cu1738.

[Further reactions]
- Oxaloacetate <=> (S)-Malate. (S)-Malate + NAD+ <=> Oxaloacetate + NADH + H+ (R00342, EC 1.1.1.37). Catalysed by malate dehydrogenase: cu1376.
- Phosphoenolpyruvate => Pyruvate. ATP + Pyruvate <=> ADP + Phosphoenolpyruvate (R00200, EC 2.7.1.40). Catalysed by pyruvate kinase: cu1161.
- Acetyl phosphate => Acetate. Acetyl phosphate + H2O <=> Acetate + Orthophosphate (R00317, EC 3.6.1.7). Catalysed by acylphosphatase: cu0791.
- Acetyl-CoA => Acetoacetyl-CoA. 2 Acetyl-CoA <=> CoA + Acetoacetyl-CoA (R00238, EC 2.3.1.9). Catalysed by acetyl-CoA C-acetyltransferase: fadA2 (cu0535), fadA1 (cu0179), fadA3 (cu1135).
- Acetyl-CoA => (S)-Malate. (S)-Malate + CoA <=> Acetyl-CoA + H2O + Glyoxylate (R00472, EC 2.3.3.9). Catalysed by malate synthase: aceB1 (cu0192), aceB2 (cu0198).
- Pyruvate => Acetate. Pyruvate + Ubiquinone + H2O <=> Acetate + Ubiquinol + CO2 (R03145, EC 1.2.5.1). Catalysed by pyruvate dehydrogenase (quinone): cu0649.
- Acetate <=> Acetyl-CoA. Succinyl-CoA + Acetate <=> Acetyl-CoA + Succinate (R10343, EC 2.8.3.18). Catalysed by succinyl-CoA:acetate CoA-transferase: cat1 (cu1605).
- Acetyl-CoA => Malonyl-CoA. ATP + Acetyl-CoA + HCO3- <=> ADP + Orthophosphate + Malonyl-CoA (R00742, EC 6.4.1.2). Catalysed by acetyl-CoA/propionyl-CoA/long-chain acyl-CoA carboxylase, biotin carboxylase, biotin carboxyl carrier protein: accBC2 (cu1579), accBC1 (cu0446).
- Acetyl-CoA => alpha-Isopropylmalate. alpha-Isopropylmalate + CoA <=> Acetyl-CoA + 3-Methyl-2-oxobutanoic acid + H2O (R01213, EC 2.3.3.13). Catalysed by 2-isopropylmalate synthase: cu1901.
- Phosphoenolpyruvate => Pyruvate. Nucleoside triphosphate + Pyruvate <=> NDP + Phosphoenolpyruvate (R02320, EC 2.7.1.40). Catalysed by pyruvate kinase: cu1161.
- Oxaloacetate <=> Phosphoenolpyruvate. GTP + Oxaloacetate <=> GDP + Phosphoenolpyruvate + CO2 (R00431, EC 4.1.1.32). Catalysed by phosphoenolpyruvate carboxykinase (GTP): cu0173.
- Oxaloacetate <=> Phosphoenolpyruvate. ITP + Oxaloacetate <=> IDP + Phosphoenolpyruvate + CO2 (R00726, EC 4.1.1.32). Catalysed by phosphoenolpyruvate carboxykinase (GTP): cu0173.
- (S)-Malate <=> Fumarate. (S)-Malate <=> Fumarate + H2O (R01082, EC 4.2.1.2). Catalysed by fumarate hydratase, class II: cu0613.
- (S)-Malate <=> Oxaloacetate. (S)-Malate + FAD <=> Oxaloacetate + FADH2 (R01257, EC 1.1.5.4). Catalysed by malate dehydrogenase (quinone): cu0842.
- Acetaldehyde <=> Acetate. Acetaldehyde + NADP+ + H2O <=> Acetate + NADPH + H+ (R00711, EC 1.2.1.-). Catalysed by aldehyde dehydrogenase: cu1813.
- Ethanol <=> Acetaldehyde. Ethanol + NAD+ <=> Acetaldehyde + NADH + H+ (R00754, EC 1.1.1.1). Catalysed by alcohol dehydrogenase, propanol-preferring: adhA (cu1829).
- (R)-S-Lactoylglutathione => (R)-Lactate. (R)-S-Lactoylglutathione + H2O <=> Glutathione + (R)-Lactate (R01736, EC 3.1.2.6). Catalysed by hydroxyacylglutathione hydrolase: cu0946.

[Compounds on the reference map, across all species]
Pyruvate; Acetyl-CoA; Acetate; Oxaloacetate; Succinate; Formate; Thiamin diphosphate; Phosphoenolpyruvate; Malonyl-CoA; Acetaldehyde; Fumarate; (S)-Malate; (S)-Lactate; Acetyl phosphate; (R)-Lactate; Acetoacetyl-CoA; (S)-Lactaldehyde; Ethanol; Methylglyoxal; (R)-Lactaldehyde; (R)-2-Hydroxybutane-1,2,4-tricarboxylate; (R)-2-Ethylmalate; alpha-Isopropylmalate; Acetylenedicarboxylate; (R)-S-Lactoylglutathione; 2-Hydroxyethylenedicarboxylate; 2-(alpha-Hydroxyethyl)thiamine diphosphate; Acetyl adenylate; 2-Propylmalate; Enzyme N6-(lipoyl)lysine; Enzyme N6-(dihydrolipoyl)lysine; [Dihydrolipoyllysine-residue acetyltransferase] S-acetyldihydrolipoyllysine

[Modules complete in this genome]
- Phosphate acetyltransferase-acetate kinase pathway, acetyl-CoA => acetate (M00579)
- Pyruvate oxidation, pyruvate => acetyl-CoA (M00307)

[Related pathways]
- Glycolysis / Gluconeogenesis; Citrate cycle (TCA cycle); Fatty acid biosynthesis; Alanine, aspartate and glutamate metabolism; Glycine, serine and threonine metabolism; Valine, leucine and isoleucine biosynthesis; Lysine biosynthesis; Glyoxylate and dicarboxylate metabolism; Propanoate metabolism; Butanoate metabolism; Nicotinate and nicotinamide metabolism
